Path2Models BMID000000141921: Riboflavin metabolism
Organism: Butyrivibrio proteoclasticus (strain ATCC 51982 / DSM 14932 / B316)
4 reactions and 3 genes.
The model assigns no subsystems; reactions are grouped by the KEGG pathway of their KEGG reaction, so a group may be only a fragment of its pathway. Arrows are two-way because the pipeline did not curate directions.

- H(+) + ATP + flavin mononucleotide <-> diphosphate(3-) + FAD in the intracellular. ATP:FMN adenylyltransferase (EC 2.7.7.2), encoded by bpr_I0970. KEGG R00161.
- H(+) + flavin mononucleotide + ADP <-> riboflavin + ATP in the intracellular. ATP:riboflavin 5'-phosphotransferase (EC 2.7.1.26), encoded by bpr_I0970 or MetaCyc_GHKV_995_MONOMER. KEGG R00549.
- H(+) + CDP + flavin mononucleotide <-> riboflavin + CTP(3-) in the intracellular. CTP:riboflavin 5'-phosphotransferase (EC 2.7.1.161), encoded by bpr_I0970. KEGG R08574.
- 2 H(+) + NADH(2-) + flavin mononucleotide <-> FMNH2 + NAD(+) in the intracellular. FMNH2:NAD+ oxidoreductase (EC 1.5.1.-, 1.5.1.29, 1.5.1.39, 1.5.1.41, 1.5.1.42), encoded by MetaCyc_GHKV_761_MONOMER. KEGG R05705.